A KEGG organism pathway
Organism: Klebsiella oxytoca KONIH1 (Prokaryotes > Bacteria > Enterobacteria > Klebsiella)
Projected from a reference pathway through KEGG orthologs, so not all of it need apply to this organism.

Reaction sequence 1
(1) Pyruvate => (S)-2-Acetolactate. (S)-2-Acetolactate + CO2 <=> 2 Pyruvate (R00226, EC 2.2.1.6). Catalysed by acetolactate synthase I/II/III large subunit: KONIH1_00890, KONIH1_04600, KONIH1_16435, KONIH1_29020; acetolactate synthase I/III small subunit: ilvH (KONIH1_04605), KONIH1_29015; acetolactate synthase II small subunit: ilvM (KONIH1_00895).
(2) (S)-2-Acetolactate <=> 3-Hydroxy-3-methyl-2-oxobutanoic acid (R05071, EC 1.1.1.86). Catalysed by ketol-acid reductoisomerase: KONIH1_00920.
(3) 3-Hydroxy-3-methyl-2-oxobutanoic acid => (R)-2,3-Dihydroxy-3-methylbutanoate. (R)-2,3-Dihydroxy-3-methylbutanoate + NADP+ <=> 3-Hydroxy-3-methyl-2-oxobutanoic acid + NADPH + H+ (R04440, EC 1.1.1.86). Catalysed by ketol-acid reductoisomerase: KONIH1_00920.
- Alternative to steps 2-3: (S)-2-Acetolactate => (R)-2,3-Dihydroxy-3-methylbutanoate. (R)-2,3-Dihydroxy-3-methylbutanoate + NADP+ <=> (S)-2-Acetolactate + NADPH + H+ (R04439, EC 1.1.1.86). Catalysed by ketol-acid reductoisomerase: KONIH1_00920.
(4) (R)-2,3-Dihydroxy-3-methylbutanoate => 3-Methyl-2-oxobutanoic acid. (R)-2,3-Dihydroxy-3-methylbutanoate <=> 3-Methyl-2-oxobutanoic acid + H2O (R04441, EC 4.2.1.9). Catalysed by dihydroxy-acid dehydratase: KONIH1_00905.
(5) 3-Methyl-2-oxobutanoic acid <=> L-Valine. L-Valine + 2-Oxoglutarate <=> 3-Methyl-2-oxobutanoic acid + L-Glutamate (R01214, EC 2.6.1.42). Catalysed by branched-chain amino acid aminotransferase: KONIH1_00900, KONIH1_10590.
(6) New starting compound: 2-Oxobutanoate => (S)-2-Aceto-2-hydroxybutanoate. Pyruvate + 2-Oxobutanoate <=> (S)-2-Aceto-2-hydroxybutanoate + CO2 (R08648, EC 2.2.1.6). Catalysed by acetolactate synthase I/II/III large subunit: KONIH1_00890, KONIH1_04600, KONIH1_16435, KONIH1_29020; acetolactate synthase I/III small subunit: ilvH, KONIH1_29015; acetolactate synthase II small subunit: ilvM.
(7) (S)-2-Aceto-2-hydroxybutanoate <=> (R)-3-Hydroxy-3-methyl-2-oxopentanoate (R05069, EC 1.1.1.86). Catalysed by ketol-acid reductoisomerase: KONIH1_00920.
(8) (R)-3-Hydroxy-3-methyl-2-oxopentanoate => (R)-2,3-Dihydroxy-3-methylpentanoate. (R)-2,3-Dihydroxy-3-methylpentanoate + NADP+ <=> (R)-3-Hydroxy-3-methyl-2-oxopentanoate + NADPH + H+ (R05068, EC 1.1.1.86). Catalysed by ketol-acid reductoisomerase: KONIH1_00920.
(9) (R)-2,3-Dihydroxy-3-methylpentanoate => (S)-3-Methyl-2-oxopentanoic acid. (R)-2,3-Dihydroxy-3-methylpentanoate <=> (S)-3-Methyl-2-oxopentanoic acid + H2O (R05070, EC 4.2.1.9). Catalysed by dihydroxy-acid dehydratase: KONIH1_00905.
(10) (S)-3-Methyl-2-oxopentanoic acid <=> L-Isoleucine. L-Isoleucine + 2-Oxoglutarate <=> (S)-3-Methyl-2-oxopentanoic acid + L-Glutamate (R02199, EC 2.6.1.42). Catalysed by branched-chain amino acid aminotransferase: KONIH1_00900, KONIH1_10590.

Reaction sequence 2
(1) Oxaloacetate + Acetyl-CoA => Citrate. Citrate + CoA <=> Acetyl-CoA + H2O + Oxaloacetate (R00351, EC 2.3.3.1). Catalysed by citrate synthase: gltA (KONIH1_08545), gltA (KONIH1_19575).
(2) Citrate => Isocitrate. Citrate <=> cis-Aconitate + H2O (R01325, EC 4.2.1.3). Catalysed by aconitate hydratase: KONIH1_04315, KONIH1_12210; aconitate hydratase 2 / 2-methylisocitrate dehydratase: KONIH1_04810. Then: Isocitrate <=> cis-Aconitate + H2O (R01900, EC 4.2.1.3). Catalysed by aconitate hydratase: KONIH1_04315, KONIH1_12210; aconitate hydratase 2 / 2-methylisocitrate dehydratase: KONIH1_04810. Alternatively: Citrate <=> Isocitrate (R01324, EC 4.2.1.3). Catalysed by aconitate hydratase: KONIH1_04315, KONIH1_12210; aconitate hydratase 2 / 2-methylisocitrate dehydratase: KONIH1_04810.
(3) Isocitrate => 2-Oxoglutarate. Isocitrate + NADP+ <=> Oxalosuccinate + NADPH + H+ (R01899, EC 1.1.1.42). Catalysed by isocitrate dehydrogenase: KONIH1_11580. Then: Oxalosuccinate <=> 2-Oxoglutarate + CO2 (R00268, EC 1.1.1.42). Catalysed by isocitrate dehydrogenase: KONIH1_11580. Alternatively: Isocitrate + NADP+ <=> 2-Oxoglutarate + CO2 + NADPH + H+ (R00267, EC 1.1.1.42). Catalysed by isocitrate dehydrogenase: KONIH1_11580.

Reaction sequence 3
(1) L-Glutamate => N-Acetyl-L-glutamate. Acetyl-CoA + L-Glutamate <=> CoA + N-Acetyl-L-glutamate (R00259, EC 2.3.1.1). Catalysed by amino-acid N-acetyltransferase: KONIH1_24000.
(2) N-Acetyl-L-glutamate => N-Acetyl-L-glutamate 5-phosphate. ATP + N-Acetyl-L-glutamate <=> ADP + N-Acetyl-L-glutamate 5-phosphate (R02649, EC 2.7.2.8). Catalysed by acetylglutamate kinase: KONIH1_00785.
(3) N-Acetyl-L-glutamate 5-phosphate => N-Acetyl-L-glutamate 5-semialdehyde. N-Acetyl-L-glutamate 5-semialdehyde + Orthophosphate + NADP+ <=> N-Acetyl-L-glutamate 5-phosphate + NADPH + H+ (R03443, EC 1.2.1.38). Catalysed by N-acetyl-gamma-glutamyl-phosphate reductase: KONIH1_00780.
(4) N-Acetyl-L-glutamate 5-semialdehyde => N-Acetylornithine. N-Acetylornithine + 2-Oxoglutarate <=> N-Acetyl-L-glutamate 5-semialdehyde + L-Glutamate (R02283, EC 2.6.1.11). Catalysed by acetylornithine/N-succinyldiaminopimelate aminotransferase: argD (KONIH1_27045).
(5) N-Acetylornithine => L-Ornithine. N-Acetylornithine + H2O <=> Acetate + L-Ornithine (R00669, EC 3.5.1.16). Catalysed by acetylornithine deacetylase: KONIH1_00775, KONIH1_13320.

Reaction sequence 4
(1) 3-Methyl-2-oxobutanoic acid + Acetyl-CoA => alpha-Isopropylmalate. alpha-Isopropylmalate + CoA <=> Acetyl-CoA + 3-Methyl-2-oxobutanoic acid + H2O (R01213, EC 2.3.3.13). Catalysed by 2-isopropylmalate synthase: KONIH1_04590, KONIH1_22785.
(2) alpha-Isopropylmalate => (2R,3S)-3-Isopropylmalate. alpha-Isopropylmalate <=> 2-Isopropylmaleate + H2O (R03968, EC 4.2.1.33). Catalysed by 3-isopropylmalate/(R)-2-methylmalate dehydratase large subunit: KONIH1_04580; 3-isopropylmalate/(R)-2-methylmalate dehydratase small subunit: leuD (KONIH1_04575). Then: (2R,3S)-3-Isopropylmalate <=> 2-Isopropylmaleate + H2O (R04001, EC 4.2.1.33). Catalysed by 3-isopropylmalate/(R)-2-methylmalate dehydratase large subunit: KONIH1_04580; 3-isopropylmalate/(R)-2-methylmalate dehydratase small subunit: leuD.
(3) (2R,3S)-3-Isopropylmalate => 4-Methyl-2-oxopentanoate. (2R,3S)-3-Isopropylmalate + NAD+ <=> (2S)-2-Isopropyl-3-oxosuccinate + NADH + H+ (R04426, EC 1.1.1.85). Catalysed by 3-isopropylmalate dehydrogenase: KONIH1_04585. Then: 4-Methyl-2-oxopentanoate + CO2 <=> (2S)-2-Isopropyl-3-oxosuccinate (R01652). Non-enzymatic.

Reaction sequence 5
(1) Pyruvate + Thiamin diphosphate => 2-(alpha-Hydroxyethyl)thiamine diphosphate. Pyruvate + Thiamin diphosphate <=> 2-(alpha-Hydroxyethyl)thiamine diphosphate + CO2 (R00014, EC 1.2.4.1, 2.2.1.6). Catalysed by pyruvate dehydrogenase E1 component: aceE (KONIH1_04780); acetolactate synthase I/II/III large subunit: KONIH1_00890, KONIH1_04600, KONIH1_16435, KONIH1_29020; acetolactate synthase I/III small subunit: ilvH, KONIH1_29015; acetolactate synthase II small subunit: ilvM.
(2) 2-(alpha-Hydroxyethyl)thiamine diphosphate + Enzyme N6-(lipoyl)lysine <=> [Dihydrolipoyllysine-residue acetyltransferase] S-acetyldihydrolipoyllysine + Thiamin diphosphate (R03270, EC 1.2.4.1). Catalysed by pyruvate dehydrogenase E1 component: aceE.
(3) [Dihydrolipoyllysine-residue acetyltransferase] S-acetyldihydrolipoyllysine => Acetyl-CoA + Enzyme N6-(dihydrolipoyl)lysine. Acetyl-CoA + Enzyme N6-(dihydrolipoyl)lysine <=> CoA + [Dihydrolipoyllysine-residue acetyltransferase] S-acetyldihydrolipoyllysine (R02569, EC 2.3.1.12). Catalysed by pyruvate dehydrogenase E2 component (dihydrolipoyllysine-residue acetyltransferase): aceF (KONIH1_04785), KONIH1_14545.
- Alternative to steps 1-3: Pyruvate => Acetyl-CoA. Pyruvate + CoA + NAD+ <=> Acetyl-CoA + CO2 + NADH + H+ (R00209, EC 1.2.1.104). Catalysed by pyruvate dehydrogenase E1 component: aceE; dihydrolipoyl dehydrogenase: KONIH1_04790, KONIH1_14540; pyruvate dehydrogenase E2 component (dihydrolipoyllysine-residue acetyltransferase): aceF, KONIH1_14545. Alternatively: 2 Reduced ferredoxin + Acetyl-CoA + CO2 + 2 H+ <=> 2 Oxidized ferredoxin + Pyruvate + CoA (R01196, EC 1.2.7.1). Catalysed by pyruvate-ferredoxin/flavodoxin oxidoreductase: KONIH1_13165, KONIH1_19240. Alternatively: Pyruvate + CoA + Oxidized flavodoxin <=> Acetyl-CoA + CO2 + Reduced flavodoxin (R10866, EC 1.2.8.1). Catalysed by pyruvate-ferredoxin/flavodoxin oxidoreductase: KONIH1_13165, KONIH1_19240.
(4) Enzyme N6-(dihydrolipoyl)lysine => Enzyme N6-(lipoyl)lysine. Enzyme N6-(dihydrolipoyl)lysine + NAD+ <=> Enzyme N6-(lipoyl)lysine + NADH + H+ (R07618, EC 1.8.1.4). Catalysed by dihydrolipoyl dehydrogenase: KONIH1_04790, KONIH1_14540.

Reaction sequence 6 (genes listed for only part of it)
(1) L-Aspartate => 4-Phospho-L-aspartate. ATP + L-Aspartate <=> ADP + 4-Phospho-L-aspartate (R00480, EC 2.7.2.4). Catalysed by aspartate kinase: KONIH1_01705.
(2) 4-Phospho-L-aspartate => L-Aspartate 4-semialdehyde. L-Aspartate 4-semialdehyde + Orthophosphate + NADP+ <=> 4-Phospho-L-aspartate + NADPH + H+ (R02291, EC 1.2.1.11). Catalysed by aspartate-semialdehyde dehydrogenase: KONIH1_13340, KONIH1_27260.
(3) L-Aspartate 4-semialdehyde => L-2,4-Diaminobutanoate. L-Glutamate + L-Aspartate 4-semialdehyde <=> 2-Oxoglutarate + L-2,4-Diaminobutanoate (R06977, EC 2.6.1.76). Catalysed by diaminobutyrate-2-oxoglutarate transaminase: KONIH1_14410.
(4) L-2,4-Diaminobutanoate => N(gamma)-Acetyldiaminobutyrate. Reaction R06978. No gene is listed for this step.
(5) N(gamma)-Acetyldiaminobutyrate => Ectoine. Reaction R06979. No gene is listed for this step.

Reaction sequence 7 (genes listed for only part of it)
(1) Pyruvate => (R)-2-Methylmalate. Reaction R07399. No gene is listed for this step.
(2) (R)-2-Methylmalate => 2-Methylmaleate. (R)-2-Methylmalate <=> 2-Methylmaleate + H2O (R03896, EC 4.2.1.35). Catalysed by 3-isopropylmalate/(R)-2-methylmalate dehydratase large subunit: KONIH1_04580; 3-isopropylmalate/(R)-2-methylmalate dehydratase small subunit: leuD.
(3) 2-Methylmaleate => D-erythro-3-Methylmalate. 2-Methylmaleate + H2O <=> D-erythro-3-Methylmalate (R03898, EC 4.2.1.35). Catalysed by 3-isopropylmalate/(R)-2-methylmalate dehydratase large subunit: KONIH1_04580; 3-isopropylmalate/(R)-2-methylmalate dehydratase small subunit: leuD.
(4) D-erythro-3-Methylmalate => 2-Oxobutanoate. 2-Oxobutanoate + CO2 + NADH + H+ <=> D-erythro-3-Methylmalate + NAD+ (R00994, EC 1.1.1.85). Catalysed by 3-isopropylmalate dehydrogenase: KONIH1_04585.

Further reactions
- 2-Oxoglutarate <=> L-Glutamate. L-Alanine + 2-Oxoglutarate <=> Pyruvate + L-Glutamate (R00258, EC 2.6.1.2). Catalysed by alanine-synthesizing transaminase: KONIH1_20615.
- Links 2-Oxoglutarate + L-Phenylalanine and L-Glutamate + Phenylpyruvate. L-Phenylalanine + 2-Oxoglutarate <=> Phenylpyruvate + L-Glutamate (R00694, EC 2.6.1.1). Catalysed by aspartate aminotransferase: KONIH1_10460; aspartate aminotransferase: KONIH1_10180.
- Links 2-Oxoglutarate + L-Tyrosine and L-Glutamate + 3-(4-Hydroxyphenyl)pyruvate. L-Tyrosine + 2-Oxoglutarate <=> 3-(4-Hydroxyphenyl)pyruvate + L-Glutamate (R00734, EC 2.6.1.1). Catalysed by aspartate aminotransferase: KONIH1_10460; aspartate aminotransferase: KONIH1_10180.
- 2-Oxoglutarate => Succinyl-CoA. 2-Oxoglutarate + CoA + NAD+ <=> Succinyl-CoA + CO2 + NADH + H+ (R08549, EC 1.2.1.105). Catalysed by 2-oxoglutarate dehydrogenase E1 component: KONIH1_08570; dihydrolipoyl dehydrogenase: KONIH1_04790, KONIH1_14540; 2-oxoglutarate dehydrogenase E2 component (dihydrolipoamide succinyltransferase): KONIH1_08575.
- 2-Oxoadipate => Glutaryl-CoA. 2-Oxoadipate + CoA + NAD+ <=> Glutaryl-CoA + CO2 + NADH + H+ (R01933, EC 1.2.1.-). Catalysed by dihydrolipoyl dehydrogenase: KONIH1_04790, KONIH1_14540; 2-oxoglutarate dehydrogenase E2 component (dihydrolipoamide succinyltransferase): KONIH1_08575.
- 2-Oxoadipate <=> L-2-Aminoadipate. L-2-Aminoadipate + 2-Oxoglutarate <=> 2-Oxoadipate + L-Glutamate (R01939, EC 2.6.1.39). Catalysed by 2-aminoadipate transaminase: KONIH1_25165.
- (S)-2-Acetolactate => (R)-Acetoin. (S)-2-Acetolactate <=> (R)-Acetoin + CO2 (R02948, EC 4.1.1.5). Catalysed by acetolactate decarboxylase: KONIH1_16430.
- 3-Methyl-2-oxobutanoic acid => 2-Methylpropanoyl-CoA. 3-Methyl-2-oxobutanoic acid + CoA + NAD+ <=> 2-Methylpropanoyl-CoA + CO2 + NADH + H+ (R01210, EC 1.2.1.25). Catalysed by dihydrolipoyl dehydrogenase: KONIH1_04790, KONIH1_14540.
- 2-Oxobutanoate <=> (S)-2-Aminobutanoate. (S)-2-Aminobutanoate + 2-Oxoglutarate <=> 2-Oxobutanoate + L-Glutamate (R10991, EC 2.6.1.42). Catalysed by branched-chain amino acid aminotransferase: KONIH1_00900, KONIH1_10590.
- (S)-3-Methyl-2-oxopentanoic acid => (S)-2-Methylbutanoyl-CoA. (S)-3-Methyl-2-oxopentanoic acid + CoA + NAD+ <=> (S)-2-Methylbutanoyl-CoA + CO2 + NADH + H+ (R03171, EC 1.2.1.25). Catalysed by dihydrolipoyl dehydrogenase: KONIH1_04790, KONIH1_14540.
- Oxaloacetate <=> L-Aspartate. L-Aspartate + 2-Oxoglutarate <=> Oxaloacetate + L-Glutamate (R00355, EC 2.6.1.1). Catalysed by aspartate aminotransferase: KONIH1_10460; aspartate aminotransferase: KONIH1_10180.
- alpha-Isopropylmalate => (2R,3S)-3-Isopropylmalate. (2R,3S)-3-Isopropylmalate <=> alpha-Isopropylmalate (R10170, EC 4.2.1.33). Catalysed by 3-isopropylmalate/(R)-2-methylmalate dehydratase large subunit: KONIH1_04580; 3-isopropylmalate/(R)-2-methylmalate dehydratase small subunit: leuD.
- (2R,3S)-3-Isopropylmalate => 4-Methyl-2-oxopentanoate. (2R,3S)-3-Isopropylmalate + NAD+ <=> 4-Methyl-2-oxopentanoate + CO2 + NADH + H+ (R10052, EC 1.1.1.85). Catalysed by 3-isopropylmalate dehydrogenase: KONIH1_04585.
- 4-Methyl-2-oxopentanoate <=> L-Leucine. L-Leucine + 2-Oxoglutarate <=> 4-Methyl-2-oxopentanoate + L-Glutamate (R01090, EC 2.6.1.42). Catalysed by branched-chain amino acid aminotransferase: KONIH1_00900, KONIH1_10590.
- 4-Methyl-2-oxopentanoate => 3-Methylbutanoyl-CoA. 4-Methyl-2-oxopentanoate + CoA + NAD+ <=> 3-Methylbutanoyl-CoA + CO2 + NADH + H+ (R01651, EC 1.2.1.25). Catalysed by dihydrolipoyl dehydrogenase: KONIH1_04790, KONIH1_14540.
- L-Alanine <=> Pyruvate. L-Alanine + Glyoxylate <=> Pyruvate + Glycine (R00369, EC 2.6.1.-). Catalysed by 2-aminoadipate transaminase: KONIH1_25165.
- 2-(2'-Methylthio)ethylmalic acid <=> 3-(2'-Methylthio)ethylmalic acid (R08620, EC 4.2.1.170). Catalysed by 3-isopropylmalate/(R)-2-methylmalate dehydratase large subunit: KONIH1_04580.
- Links 2-Oxo-5-methylthiopentanoic acid and Homomethionine. 2-Oxo-5-methylthiopentanoic acid + L-Amino acid <=> Homomethionine + 2-Oxo acid (R08622, EC 2.6.1.-). Catalysed by branched-chain amino acid aminotransferase: KONIH1_00900, KONIH1_10590.
- 2-(3'-Methylthio)propylmalic acid <=> 3-(3'-Methylthio)propylmalic acid (R08624, EC 4.2.1.170). Catalysed by 3-isopropylmalate/(R)-2-methylmalate dehydratase large subunit: KONIH1_04580.
- Links 2-Oxo-6-methylthiohexanoic acid and Dihomomethionine. 2-Oxo-6-methylthiohexanoic acid + L-Amino acid <=> Dihomomethionine + 2-Oxo acid (R08626, EC 2.6.1.-). Catalysed by branched-chain amino acid aminotransferase: KONIH1_00900, KONIH1_10590.
- 2-(4'-Methylthio)butylmalic acid <=> 3-(4'-Methylthio)butylmalic acid (R08628, EC 4.2.1.170). Catalysed by 3-isopropylmalate/(R)-2-methylmalate dehydratase large subunit: KONIH1_04580.
- 2-(5'-Methylthio)pentylmalic acid <=> 3-(5'-Methylthio)pentylmalic acid (R08634, EC 4.2.1.170). Catalysed by 3-isopropylmalate/(R)-2-methylmalate dehydratase large subunit: KONIH1_04580.
- 2-(6'-Methylthio)hexylmalic acid <=> 3-(6'-Methylthio)hexylmalic acid (R08641, EC 4.2.1.170). Catalysed by 3-isopropylmalate/(R)-2-methylmalate dehydratase large subunit: KONIH1_04580.
- 2-(7'-Methylthio)heptylmalic acid <=> 3-(7'-Methylthio)heptylmalic acid (R08645, EC 4.2.1.170). Catalysed by 3-isopropylmalate/(R)-2-methylmalate dehydratase large subunit: KONIH1_04580.

The pathway described above: 2-Oxocarboxylic acid metabolism - Klebsiella oxytoca KONIH1
KEGG pathway kok01210
Class: Pathway map

2-Oxocarboxylic acids, also called 2-oxo acids and alpha-keto acids, are the most elementary set of metabolites that includes pyruvate (2-oxopropanoate), 2-oxobutanoate, oxaloacetate (2-oxosuccinate) and 2-oxoglutarate. This diagram illustrates the architecture of chain extension and modification reaction modules for 2-oxocarboxylic acids. The chain extension module RM001 is a tricarboxylic pathway where acetyl-CoA derived carbon is used to extend the chain length by one. The chain modification modules RM002 (including RM032) and RM033, together with a reductive amination step (RC00006 or RC00036), generate basic and branched-chain amino acids, respectively. The modification module RM030 is used in the biosynthesis of glucosinolates, a class of plant secondary metabolites, for conversion to oxime followed by addition of thio-glucose moiety. Furthermore, the chain extension from 2-oxoadipate to 2-oxosuberate is followed by coenzyme B biosynthesis in methonogenic archaea.

Modules complete in this genome
- Valine/isoleucine biosynthesis, pyruvate => valine / 2-oxobutanoate => isoleucine (M00019)
- Ornithine biosynthesis, glutamate => ornithine (M00028)
- Citrate cycle, first carbon oxidation, oxaloacetate => 2-oxoglutarate (M00010)
- Citrate cycle, second carbon oxidation, 2-oxoglutarate => oxaloacetate (M00011)
- Leucine biosynthesis, 2-oxoisovalerate => 2-oxoisocaproate (M00432)
- Pyruvate oxidation, pyruvate => acetyl-CoA (M00307)

Related pathways
- Citrate cycle (TCA cycle); Arginine biosynthesis; Alanine, aspartate and glutamate metabolism; Glycine, serine and threonine metabolism; Cysteine and methionine metabolism; Valine, leucine and isoleucine biosynthesis; Lysine biosynthesis; Lysine degradation; Pyruvate metabolism; Propanoate metabolism; Methane metabolism
